Transport, extracellular in an organism or community that the file does not name
Subsystem of Tepidimicrobiaceae_MAG_10_testmultiplegenomes (TheMEMOLab/SalmonMicrobialGenomeAtlas_SMGA), a genome-scale metabolic model of an organism or community that the file does not name. It holds 96 reactions and 52 genes.

1. 1,2 diacylglycerol transport (extracellular to cytoplasm, n-C18:0) (12DGR180ti)
   1,2-Diacyl-sn-glycerol (dioctadecanoyl, n-C18:0) [extracellular space] => 1,2-Diacyl-sn-glycerol (dioctadecanoyl, n-C18:0) [cytosol]

2. 2-Demethylmenaquinone 8 uptake via ABC transporter (2DMMQ8abc)
   2-Demethylmenaquinone 8 [extracellular space] + ATP [cytosol] + H2O [cytosol] => 2-Demethylmenaquinone 8 [cytosol] + ADP [cytosol] + H+ [cytosol] + phosphate [cytosol]

3. Acetaldehyde Reversible Transport (ACALDt)
   Acetaldehyde [extracellular space] <=> Acetaldehyde [cytosol]

4. Acetate Reversible Transport via Proton Symport (ACt2r)
   Acetate [extracellular space] + H+ [extracellular space] <=> Acetate [cytosol] + H+ [cytosol]

5. Adenosine Transport Cnt3 (ADNCNT3tc)
   Adenosine [extracellular space] + H+ [extracellular space] <=> Adenosine [cytosol] + H+ [cytosol]

6. Adenosylcobalamin transport via ABC system (ADOCBLabc)
   Adenosylcobalamin [extracellular space] + ATP [cytosol] + H2O [cytosol] => Adenosylcobalamin [cytosol] + ADP [cytosol] + H+ [cytosol] + phosphate [cytosol]
   Genes: Tepidimicrobiaceae_MAG_10__testmultiplegenomes.RAST.CDS.1581 or Tepidimicrobiaceae_MAG_10__testmultiplegenomes.RAST.CDS.1582

7. 2-oxoglutarate reversible transport via symport (AKGt2r)
   2-Oxoglutarate [extracellular space] + H+ [extracellular space] <=> 2-Oxoglutarate [cytosol] + H+ [cytosol]

8. D-alanyl-D-alanine (DalaDala) transport via ABC system (ALAALAabc)
   D-Alanyl-D-alanine [extracellular space] + ATP [cytosol] + H2O [cytosol] => ADP [cytosol] + D-Alanyl-D-alanine [cytosol] + H+ [cytosol] + phosphate [cytosol]
   Genes: Tepidimicrobiaceae_MAG_10__testmultiplegenomes.RAST.CDS.863

9. L-alanyl-L-aspartate transport via ABC system (ALAASPabc)
   L-alanyl-L-aspartate [extracellular space] + ATP [cytosol] + H2O [cytosol] => ADP [cytosol] + L-alanyl-L-aspartate [cytosol] + H+ [cytosol] + phosphate [cytosol]
   Genes: (Tepidimicrobiaceae_MAG_10__testmultiplegenomes.RAST.CDS.961 or Tepidimicrobiaceae_MAG_10__testmultiplegenomes.RAST.CDS.1370) or Tepidimicrobiaceae_MAG_10__testmultiplegenomes.RAST.CDS.863

10. L-alanyl-L-glutamine transport via ABC system (ALAGLNabc)
   L-alanyl-L-glutamine [extracellular space] + ATP [cytosol] + H2O [cytosol] => ADP [cytosol] + L-alanyl-L-glutamine [cytosol] + H+ [cytosol] + phosphate [cytosol]
   Genes: (Tepidimicrobiaceae_MAG_10__testmultiplegenomes.RAST.CDS.1370 or Tepidimicrobiaceae_MAG_10__testmultiplegenomes.RAST.CDS.961) or Tepidimicrobiaceae_MAG_10__testmultiplegenomes.RAST.CDS.863

11. L-alanyl-L-glutamate transport via ABC system (ALAGLUabc)
   L-alanyl-L-glutamate [extracellular space] + ATP [cytosol] + H2O [cytosol] => ADP [cytosol] + L-alanyl-L-glutamate [cytosol] + H+ [cytosol] + phosphate [cytosol]
   Genes: (Tepidimicrobiaceae_MAG_10__testmultiplegenomes.RAST.CDS.1370 or Tepidimicrobiaceae_MAG_10__testmultiplegenomes.RAST.CDS.961) or Tepidimicrobiaceae_MAG_10__testmultiplegenomes.RAST.CDS.863

12. L-alanylglycine transport via ABC system (ALAGLYabc)
   L-alanylglycine [extracellular space] + ATP [cytosol] + H2O [cytosol] => ADP [cytosol] + L-alanylglycine [cytosol] + H+ [cytosol] + phosphate [cytosol]
   Genes: (Tepidimicrobiaceae_MAG_10__testmultiplegenomes.RAST.CDS.961 or Tepidimicrobiaceae_MAG_10__testmultiplegenomes.RAST.CDS.1370) or Tepidimicrobiaceae_MAG_10__testmultiplegenomes.RAST.CDS.863

13. L-alanyl-L-histidine transport via ABC system (ALAHISabc)
   L-alanyl-L-histidine [extracellular space] + ATP [cytosol] + H2O [cytosol] => ADP [cytosol] + L-alanyl-L-histidine [cytosol] + H+ [cytosol] + phosphate [cytosol]
   Genes: (Tepidimicrobiaceae_MAG_10__testmultiplegenomes.RAST.CDS.1370 or Tepidimicrobiaceae_MAG_10__testmultiplegenomes.RAST.CDS.961) or Tepidimicrobiaceae_MAG_10__testmultiplegenomes.RAST.CDS.863

14. L-alanyl-L-leucine transport via ABC system (ALALEUabc)
   L-alanyl-L-leucine [extracellular space] + ATP [cytosol] + H2O [cytosol] => ADP [cytosol] + L-alanyl-L-leucine [cytosol] + H+ [cytosol] + phosphate [cytosol]
   Genes: (Tepidimicrobiaceae_MAG_10__testmultiplegenomes.RAST.CDS.961 or Tepidimicrobiaceae_MAG_10__testmultiplegenomes.RAST.CDS.1370) or Tepidimicrobiaceae_MAG_10__testmultiplegenomes.RAST.CDS.863

15. L-alanyl-L-threonine transport via ABC system (ALATHRabc)
   L-alanyl-L-threonine [extracellular space] + ATP [cytosol] + H2O [cytosol] => ADP [cytosol] + L-alanyl-L-threonine [cytosol] + H+ [cytosol] + phosphate [cytosol]
   Genes: (Tepidimicrobiaceae_MAG_10__testmultiplegenomes.RAST.CDS.1370 or Tepidimicrobiaceae_MAG_10__testmultiplegenomes.RAST.CDS.961) or Tepidimicrobiaceae_MAG_10__testmultiplegenomes.RAST.CDS.863

16. D-arabinose reversible transport (ARABt)
   D-Arabinose [extracellular space] <=> D-Arabinose [cytosol]

17. L arginine transport in via proton symport (ARGt2)
   L-arginine [extracellular space] + H+ [extracellular space] => L-arginine [cytosol] + H+ [cytosol]

18. Y+Lat2 Utilized Transport (r1667)
   L-arginine [extracellular space] + Ornithine [cytosol] <=> L-arginine [cytosol] + Ornithine [extracellular space]
   Genes: Tepidimicrobiaceae_MAG_10__testmultiplegenomes.RAST.CDS.44 or Tepidimicrobiaceae_MAG_10__testmultiplegenomes.RAST.CDS.1564

19. arsenobetaine transport in via proton symport (ARSENBt2)
   Arsenobetaine [extracellular space] + H+ [extracellular space] <=> Arsenobetaine [cytosol] + H+ [cytosol]
   Genes: Tepidimicrobiaceae_MAG_10__testmultiplegenomes.RAST.CDS.532

20. L-asparagine reversible transport via proton symport (ASNt2r)
   L-asparagine [extracellular space] + H+ [extracellular space] <=> L-asparagine [cytosol] + H+ [cytosol]

21. L-aspartate reversible transport via proton symport (ASPt2r)
   L-aspartate [extracellular space] + H+ [extracellular space] <=> L-aspartate [cytosol] + H+ [cytosol]
   Genes: Tepidimicrobiaceae_MAG_10__testmultiplegenomes.RAST.CDS.1280

22. Biotin transport via ABC system (BTNabc)
   ATP [cytosol] + Biotin [extracellular space] + H2O [cytosol] => ADP [cytosol] + Biotin [cytosol] + H+ [cytosol] + phosphate [cytosol]
   Genes: Tepidimicrobiaceae_MAG_10__testmultiplegenomes.RAST.CDS.1124 or Tepidimicrobiaceae_MAG_10__testmultiplegenomes.RAST.CDS.1340

23. Calcium transport via proton antiport, irreversible (CAt4i)
   calcium(2+) [extracellular space] + H+ [cytosol] => calcium(2+) [cytosol] + H+ [extracellular space]

24. Cob(1)alamin transport via ABC system (CBL1abc), EC 3.6.3.33
   ATP [cytosol] + Cob(I)alamin [extracellular space] + H2O [cytosol] => ADP [cytosol] + Cob(I)alamin [cytosol] + H+ [cytosol] + phosphate [cytosol]
   Genes: Tepidimicrobiaceae_MAG_10__testmultiplegenomes.RAST.CDS.1582 or Tepidimicrobiaceae_MAG_10__testmultiplegenomes.RAST.CDS.1581

25. cadmium transport out via ABC system (CD2abc1), EC 3.6.3.3, 3.6.3.46
   ATP [cytosol] + Cadmium [cytosol] + H2O [cytosol] => ADP [cytosol] + Cadmium [extracellular space] + H+ [cytosol] + phosphate [cytosol]
   Genes: Tepidimicrobiaceae_MAG_10__testmultiplegenomes.RAST.CDS.1035

26. L-cysteinylglycine transport via ABC system (CGLYabc)
   ATP [cytosol] + L-cysteinylglycine [extracellular space] + H2O [cytosol] => ADP [cytosol] + L-cysteinylglycine [cytosol] + H+ [cytosol] + phosphate [cytosol]
   Genes: (Tepidimicrobiaceae_MAG_10__testmultiplegenomes.RAST.CDS.1370 or Tepidimicrobiaceae_MAG_10__testmultiplegenomes.RAST.CDS.961) or Tepidimicrobiaceae_MAG_10__testmultiplegenomes.RAST.CDS.863

27. Chloride/proton antiport (CLt4r)
   2 Chloride [extracellular space] + H+ [cytosol] <=> 2 Chloride [cytosol] + H+ [extracellular space]

28. CO2 Transporter via Diffusion (CO2t)
   CO2 [extracellular space] <=> CO2 [cytosol]

29. cobalt transport out via proton antiporter (COBALTt)
   Co2+ [extracellular space] + H+ [cytosol] <=> Co2+ [cytosol] + H+ [extracellular space]

30. chromate transport out via proton antiport (CRO4t3)
   chromate [cytosol] + H+ [extracellular space] <=> chromate [extracellular space] + H+ [cytosol]
   Genes: Tepidimicrobiaceae_MAG_10__testmultiplegenomes.RAST.CDS.24 or Tepidimicrobiaceae_MAG_10__testmultiplegenomes.RAST.CDS.25

31. M-diaminopimelic acid ABC transport (DAPabc)
   meso-2,6-Diaminoheptanedioate [extracellular space] + ATP [cytosol] + H2O [cytosol] => meso-2,6-Diaminoheptanedioate [cytosol] + ADP [cytosol] + H+ [cytosol] + phosphate [cytosol]

32. Fatty acid (dodecanoate) transport via facilitated irreversible diffusion (DDCAt)
   laurate [extracellular space] <=> laurate [cytosol]

33. ethanol reversible transport via proton symport (ETOHt2r)
   Ethanol [extracellular space] + H+ [extracellular space] <=> Ethanol [cytosol] + H+ [cytosol]

34. Transport of Iron (Fe2+) (FE2t)
   Fe2+ [extracellular space] => Fe2+ [cytosol]
   Genes: Tepidimicrobiaceae_MAG_10__testmultiplegenomes.RAST.CDS.1033

35. iron (III) transport via ABC system (FE3abc), EC 3.6.3.30
   ATP [cytosol] + Fe3+ [extracellular space] + H2O [cytosol] => ADP [cytosol] + Fe3+ [cytosol] + H+ [cytosol] + phosphate [cytosol]

36. Folate Transport via Proton Symport (FOLt)
   Folate [extracellular space] + H+ [extracellular space] <=> Folate [cytosol] + H+ [cytosol]

37. D-glucose transport via PEP:Pyr PTS (GLCpts)
   D-glucose [extracellular space] + Phosphoenolpyruvate [cytosol] => D-Glucose 6-phosphate [cytosol] + Pyruvate [cytosol]
   Genes: Tepidimicrobiaceae_MAG_10__testmultiplegenomes.RAST.CDS.1499

38. L-glutamate transport via proton symport, reversible (GLUt2r)
   L-glutamate [extracellular space] + H+ [extracellular space] <=> L-glutamate [cytosol] + H+ [cytosol]
   Genes: Tepidimicrobiaceae_MAG_10__testmultiplegenomes.RAST.CDS.1280

39. Glycyl-L-asparagine transport via ABC system (GLYASNabc)
   ATP [cytosol] + Glycyl-L-asparagine [extracellular space] + H2O [cytosol] => ADP [cytosol] + Glycyl-L-asparagine [cytosol] + H+ [cytosol] + phosphate [cytosol]
   Genes: (Tepidimicrobiaceae_MAG_10__testmultiplegenomes.RAST.CDS.961 or Tepidimicrobiaceae_MAG_10__testmultiplegenomes.RAST.CDS.1370) or Tepidimicrobiaceae_MAG_10__testmultiplegenomes.RAST.CDS.863

40. Glycyl-L-aspartate transport via ABC system (GLYASPabc)
   ATP [cytosol] + Glycyl-L-aspartate [extracellular space] + H2O [cytosol] => ADP [cytosol] + Glycyl-L-aspartate [cytosol] + H+ [cytosol] + phosphate [cytosol]
   Genes: (Tepidimicrobiaceae_MAG_10__testmultiplegenomes.RAST.CDS.961 or Tepidimicrobiaceae_MAG_10__testmultiplegenomes.RAST.CDS.1370) or Tepidimicrobiaceae_MAG_10__testmultiplegenomes.RAST.CDS.863

41. Glycine betaine transport via proton symport, reversible (GLYBt2r)
   glycine betaine [extracellular space] + H+ [extracellular space] <=> glycine betaine [cytosol] + H+ [cytosol]
   Genes: Tepidimicrobiaceae_MAG_10__testmultiplegenomes.RAST.CDS.532

42. Gly-Cys ABC transporter (GLYCYSabc)
   ATP [cytosol] + Gly-Cys [extracellular space] + H2O [cytosol] => ADP [cytosol] + Gly-Cys [cytosol] + H+ [cytosol] + phosphate [cytosol]
   Genes: (Tepidimicrobiaceae_MAG_10__testmultiplegenomes.RAST.CDS.134 or Tepidimicrobiaceae_MAG_10__testmultiplegenomes.RAST.CDS.1193 or Tepidimicrobiaceae_MAG_10__testmultiplegenomes.RAST.CDS.311 or Tepidimicrobiaceae_MAG_10__testmultiplegenomes.RAST.CDS.964) or (Tepidimicrobiaceae_MAG_10__testmultiplegenomes.RAST.CDS.1370 or Tepidimicrobiaceae_MAG_10__testmultiplegenomes.RAST.CDS.961) or Tepidimicrobiaceae_MAG_10__testmultiplegenomes.RAST.CDS.863 or Tepidimicrobiaceae_MAG_10__testmultiplegenomes.RAST.CDS.312

43. Glycyl-L-glutamine transport via ABC system (GLYGLNabc)
   ATP [cytosol] + Glycyl-L-glutamine [extracellular space] + H2O [cytosol] => ADP [cytosol] + Glycyl-L-glutamine [cytosol] + H+ [cytosol] + phosphate [cytosol]
   Genes: (Tepidimicrobiaceae_MAG_10__testmultiplegenomes.RAST.CDS.1370 or Tepidimicrobiaceae_MAG_10__testmultiplegenomes.RAST.CDS.961) or Tepidimicrobiaceae_MAG_10__testmultiplegenomes.RAST.CDS.863

44. Glycyl-L-glutamate transport via ABC system (GLYGLUabc)
   ATP [cytosol] + Glycyl-L-glutamate [extracellular space] + H2O [cytosol] => ADP [cytosol] + Glycyl-L-glutamate [cytosol] + H+ [cytosol] + phosphate [cytosol]
   Genes: (Tepidimicrobiaceae_MAG_10__testmultiplegenomes.RAST.CDS.1370 or Tepidimicrobiaceae_MAG_10__testmultiplegenomes.RAST.CDS.961) or Tepidimicrobiaceae_MAG_10__testmultiplegenomes.RAST.CDS.863

45. Transport of Glycylleucine by the Apical Pept1 Amino Acid Transporters (GLYLEUPEPT1tc)
   Glycylleucine [extracellular space] + H+ [extracellular space] => Glycylleucine [cytosol] + H+ [cytosol]
   Genes: (Tepidimicrobiaceae_MAG_10__testmultiplegenomes.RAST.CDS.1370 or Tepidimicrobiaceae_MAG_10__testmultiplegenomes.RAST.CDS.961) or Tepidimicrobiaceae_MAG_10__testmultiplegenomes.RAST.CDS.863

46. Glycyl-L-methionine transport via ABC system (GLYMETabc)
   ATP [cytosol] + Glycyl-L-methionine [extracellular space] + H2O [cytosol] => ADP [cytosol] + Glycyl-L-methionine [cytosol] + H+ [cytosol] + phosphate [cytosol]
   Genes: (Tepidimicrobiaceae_MAG_10__testmultiplegenomes.RAST.CDS.961 or Tepidimicrobiaceae_MAG_10__testmultiplegenomes.RAST.CDS.1370) or Tepidimicrobiaceae_MAG_10__testmultiplegenomes.RAST.CDS.863

47. Glycyl-L-phenylalanine transport via ABC system (GLYPHEabc)
   ATP [cytosol] + Glycylphenylalanine [extracellular space] + H2O [cytosol] => ADP [cytosol] + Glycylphenylalanine [cytosol] + H+ [cytosol] + phosphate [cytosol]
   Genes: (Tepidimicrobiaceae_MAG_10__testmultiplegenomes.RAST.CDS.961 or Tepidimicrobiaceae_MAG_10__testmultiplegenomes.RAST.CDS.1370) or Tepidimicrobiaceae_MAG_10__testmultiplegenomes.RAST.CDS.863

48. Glycyl-L-proline transport via ABC system (GLYPROabc)
   ATP [cytosol] + Glycylproline [extracellular space] + H2O [cytosol] => ADP [cytosol] + Glycylproline [cytosol] + H+ [cytosol] + phosphate [cytosol]
   Genes: (Tepidimicrobiaceae_MAG_10__testmultiplegenomes.RAST.CDS.961 or Tepidimicrobiaceae_MAG_10__testmultiplegenomes.RAST.CDS.1370) or Tepidimicrobiaceae_MAG_10__testmultiplegenomes.RAST.CDS.863

49. Glycyl-L-tyrosine transport via ABC system (GLYTYRabc)
   ATP [cytosol] + Glycyl-L-tyrosine [extracellular space] + H2O [cytosol] => ADP [cytosol] + Glycyl-L-tyrosine [cytosol] + H+ [cytosol] + phosphate [cytosol]
   Genes: (Tepidimicrobiaceae_MAG_10__testmultiplegenomes.RAST.CDS.961 or Tepidimicrobiaceae_MAG_10__testmultiplegenomes.RAST.CDS.1370) or Tepidimicrobiaceae_MAG_10__testmultiplegenomes.RAST.CDS.863

50. glycine reversible transport via sodium symport (GLYt4r)
   Glycine [extracellular space] + Sodium [extracellular space] <=> Glycine [cytosol] + Sodium [cytosol]
   Genes: Tepidimicrobiaceae_MAG_10__testmultiplegenomes.RAST.CDS.1668

51. H2O Transport via Diffusion (H2Ot)
   H2O [extracellular space] <=> H2O [cytosol]

52. Heme transport via ABC system (HEMEti), EC 3.6.3.41
   ATP [cytosol] + H2O [cytosol] + Protoheme [extracellular space] => ADP [cytosol] + H+ [cytosol] + Protoheme [cytosol] + phosphate [cytosol]

53. Mercury (Hg+2) ABC transporter (HG2abc)
   ATP [cytosol] + H2O [cytosol] + Hg2+ [cytosol] => ADP [cytosol] + H+ [cytosol] + Hg2+ [extracellular space] + phosphate [cytosol]
   Genes: Tepidimicrobiaceae_MAG_10__testmultiplegenomes.RAST.CDS.1035

54. L-histidine reversible transport via proton symport (HISt2r)
   H+ [extracellular space] + L-histidine [extracellular space] <=> H+ [cytosol] + L-histidine [cytosol]

55. L-isoleucine reversible transport via proton symport (ILEt2r)
   H+ [extracellular space] + L-isoleucine [extracellular space] <=> H+ [cytosol] + L-isoleucine [cytosol]

56. potassium transport via uniport reversible (facilitated diffusion) (Kt1r)
   potassium [extracellular space] <=> potassium [cytosol]

57. potassium irreversible transport  via proton symport (Kt2)
   H+ [extracellular space] + potassium [extracellular space] => H+ [cytosol] + potassium [cytosol]
   Genes: Tepidimicrobiaceae_MAG_10__testmultiplegenomes.RAST.CDS.273 or Tepidimicrobiaceae_MAG_10__testmultiplegenomes.RAST.CDS.272

58. L-leucine reversible transport via proton symport (LEUt2r)
   H+ [extracellular space] + L-leucine [extracellular space] <=> H+ [cytosol] + L-leucine [cytosol]

59. L-lysine transport out via proton antiport reversible (LYSt3r)
   H+ [extracellular space] + L-lysine [cytosol] <=> H+ [cytosol] + L-lysine [extracellular space]
   Genes: Tepidimicrobiaceae_MAG_10__testmultiplegenomes.RAST.CDS.1059

60. L-methionyl-L-alanine transport via ABC system (METALAabc)
   ATP [cytosol] + H2O [cytosol] + L-methionyl-L-alanine [extracellular space] => ADP [cytosol] + H+ [cytosol] + L-methionyl-L-alanine [cytosol] + phosphate [cytosol]
   Genes: (Tepidimicrobiaceae_MAG_10__testmultiplegenomes.RAST.CDS.1370 or Tepidimicrobiaceae_MAG_10__testmultiplegenomes.RAST.CDS.961) or Tepidimicrobiaceae_MAG_10__testmultiplegenomes.RAST.CDS.863

61. D-methionine transport via ABC system (METDabc)
   ATP [cytosol] + H2O [cytosol] + D-Methionine [extracellular space] => ADP [cytosol] + H+ [cytosol] + D-Methionine [cytosol] + phosphate [cytosol]
   Genes: Tepidimicrobiaceae_MAG_10__testmultiplegenomes.RAST.CDS.1064

62. L-methionine S-oxide transport via ABC system (METSOX1abc)
   ATP [cytosol] + H2O [cytosol] + L-Methionine Sulfoxide [extracellular space] => ADP [cytosol] + H+ [cytosol] + L-Methionine Sulfoxide [cytosol] + phosphate [cytosol]
   Genes: Tepidimicrobiaceae_MAG_10__testmultiplegenomes.RAST.CDS.1064

63. L-methionine R-oxide transport via ABC system (METSOX2abc)
   ATP [cytosol] + H2O [cytosol] + L-methionine-R-sulfoxide [extracellular space] => ADP [cytosol] + H+ [cytosol] + L-methionine-R-sulfoxide [cytosol] + phosphate [cytosol]
   Genes: Tepidimicrobiaceae_MAG_10__testmultiplegenomes.RAST.CDS.1064

64. L-methionine transport via ABC system (METabc)
   ATP [cytosol] + H2O [cytosol] + L-methionine [extracellular space] => ADP [cytosol] + H+ [cytosol] + L-methionine [cytosol] + phosphate [cytosol]
   Genes: Tepidimicrobiaceae_MAG_10__testmultiplegenomes.RAST.CDS.1064

65. magnesium transport via ABC system (MG2abc), EC 3.6.3.2
   ATP [cytosol] + H2O [cytosol] + magnesium [extracellular space] => ADP [cytosol] + H+ [cytosol] + magnesium [cytosol] + phosphate [cytosol]

66. manganese transport via ABC system (MNabc), EC 3.6.3.35
   ATP [cytosol] + H2O [cytosol] + Mn2+ [extracellular space] => ADP [cytosol] + H+ [cytosol] + Mn2+ [cytosol] + phosphate [cytosol]
   Genes: Tepidimicrobiaceae_MAG_10__testmultiplegenomes.RAST.CDS.990 and Tepidimicrobiaceae_MAG_10__testmultiplegenomes.RAST.CDS.992 and Tepidimicrobiaceae_MAG_10__testmultiplegenomes.RAST.CDS.991 and Tepidimicrobiaceae_MAG_10__testmultiplegenomes.RAST.CDS.993

67. Uptake of Nicotinic Acid (NACUP)
   Nicotinate [extracellular space] => Nicotinate [cytosol]

68. Sodium Proton Antiporter (H:Na Is 1:1) (NAt3_1)
   H+ [extracellular space] + Sodium [cytosol] <=> H+ [cytosol] + Sodium [extracellular space]
   Genes: ((Tepidimicrobiaceae_MAG_10__testmultiplegenomes.RAST.CDS.1251 or Tepidimicrobiaceae_MAG_10__testmultiplegenomes.RAST.CDS.356 or Tepidimicrobiaceae_MAG_10__testmultiplegenomes.RAST.CDS.1508) and Tepidimicrobiaceae_MAG_10__testmultiplegenomes.RAST.CDS.316) or Tepidimicrobiaceae_MAG_10__testmultiplegenomes.RAST.CDS.316 or Tepidimicrobiaceae_MAG_10__testmultiplegenomes.RAST.CDS.1199 or (Tepidimicrobiaceae_MAG_10__testmultiplegenomes.RAST.CDS.1406 or Tepidimicrobiaceae_MAG_10__testmultiplegenomes.RAST.CDS.1509) or Tepidimicrobiaceae_MAG_10__testmultiplegenomes.RAST.CDS.560

69. Transport of Ammonium ion (NH4tb)
   Ammonium [extracellular space] <=> Ammonium [cytosol]

70. O2 transport in via diffusion (O2t5i)
   O2 [extracellular space] => O2 [cytosol]

71. Lead (Pb+2) ABC transporter (PBt)
   ATP [cytosol] + H2O [cytosol] + Lead [cytosol] => ADP [cytosol] + H+ [cytosol] + Lead [extracellular space] + phosphate [cytosol]
   Genes: Tepidimicrobiaceae_MAG_10__testmultiplegenomes.RAST.CDS.1035

72. L-phenylalanine reversible transport via proton symport (PHEt2r)
   H+ [extracellular space] + L-phenylalanine [extracellular space] <=> H+ [cytosol] + L-phenylalanine [cytosol]

73. phosphate transport via ABC system (PIabc), EC 3.6.3.27
   ATP [cytosol] + H2O [cytosol] + phosphate [extracellular space] => ADP [cytosol] + H+ [cytosol] + 2 phosphate [cytosol]
   Genes: Tepidimicrobiaceae_MAG_10__testmultiplegenomes.RAST.CDS.88 or Tepidimicrobiaceae_MAG_10__testmultiplegenomes.RAST.CDS.1338

74. PIt7ir
   3 Sodium [extracellular space] + phosphate [extracellular space] => 3 Sodium [cytosol] + phosphate [cytosol]
   Genes: Tepidimicrobiaceae_MAG_10__testmultiplegenomes.RAST.CDS.944

75. Pantothenate transport via ECF transporter (PNTOabc)
   ATP [cytosol] + H2O [cytosol] + (R)-Pantothenate [extracellular space] => ADP [cytosol] + H+ [cytosol] + phosphate [cytosol] + (R)-Pantothenate [cytosol]

76. L-Proline Reversible Transport via Proton Symport (PROt2r)
   H+ [extracellular space] + L-proline [extracellular space] <=> H+ [cytosol] + L-proline [cytosol]

77. Putrescine-ABC transport (PTRCabc), EC 3.6.3.31
   ATP [cytosol] + H2O [cytosol] + Putrescine [extracellular space] => ADP [cytosol] + H+ [cytosol] + phosphate [cytosol] + Putrescine [cytosol]
   Genes: Tepidimicrobiaceae_MAG_10__testmultiplegenomes.RAST.CDS.707 or Tepidimicrobiaceae_MAG_10__testmultiplegenomes.RAST.CDS.708 or Tepidimicrobiaceae_MAG_10__testmultiplegenomes.RAST.CDS.706

78. Transport of Pyridoxal (PYDXtr)
   Pyridoxal [extracellular space] <=> Pyridoxal [cytosol]

79. Ubiquinone-8 uptake via ABC transporter (Q8abc)
   ATP [cytosol] + H2O [cytosol] + Ubiquinone-8 [extracellular space] => ADP [cytosol] + H+ [cytosol] + phosphate [cytosol] + Ubiquinone-8 [cytosol]

80. riboflavin transport in via proton symport reversible (RIBFLVt2r)
   H+ [extracellular space] + Riboflavin [extracellular space] <=> H+ [cytosol] + Riboflavin [cytosol]
   Genes: Tepidimicrobiaceae_MAG_10__testmultiplegenomes.RAST.CDS.29

81. L-serine reversible transport via proton symport (SERt2r)
   H+ [extracellular space] + L-serine [extracellular space] <=> H+ [cytosol] + L-serine [cytosol]

82. sulfate transport in via proton symport (SO4t2)
   H+ [extracellular space] + sulfate [extracellular space] <=> H+ [cytosol] + sulfate [cytosol]

83. spermidine transport via ABC system (SPMDabc), EC 3.6.3.31
   ATP [cytosol] + H2O [cytosol] + Spermidine [extracellular space] => ADP [cytosol] + H+ [cytosol] + phosphate [cytosol] + Spermidine [cytosol]
   Genes: Tepidimicrobiaceae_MAG_10__testmultiplegenomes.RAST.CDS.707 or Tepidimicrobiaceae_MAG_10__testmultiplegenomes.RAST.CDS.708 or Tepidimicrobiaceae_MAG_10__testmultiplegenomes.RAST.CDS.706

84. Thymidine Transport in via Proton Symport Reversible (THMDt2r)
   H+ [extracellular space] + Thymidine [extracellular space] <=> H+ [cytosol] + Thymidine [cytosol]

85. Thiamine Transport in via Proton Antiport (THMt3)
   H+ [cytosol] + Thiamin [extracellular space] <=> H+ [extracellular space] + Thiamin [cytosol]

86. L-threonine reversible transport via proton symport (THRt2r)
   H+ [extracellular space] + L-threonine [extracellular space] <=> H+ [cytosol] + L-threonine [cytosol]

87. L-tryptophan reversible transport via proton symport (TRPt2r)
   H+ [extracellular space] + L-tryptophan [extracellular space] <=> H+ [cytosol] + L-tryptophan [cytosol]

88. Tetradecanoate transport via proton symport (TTDCAt2)
   H+ [extracellular space] + tetradecanoate (n-C14:0) [extracellular space] => H+ [cytosol] + tetradecanoate (n-C14:0) [cytosol]

89. L-tyrosine reversible transport via proton symport (TYRt2r)
   H+ [extracellular space] + L-tyrosine [extracellular space] <=> H+ [cytosol] + L-tyrosine [cytosol]

90. uracil transport in via proton symport (URAt2)
   H+ [extracellular space] + uracil [extracellular space] => H+ [cytosol] + uracil [cytosol]
   Genes: Tepidimicrobiaceae_MAG_10__testmultiplegenomes.RAST.CDS.569

91. L-valine reversible transport via proton symport (VALt2r)
   H+ [extracellular space] + L-valine [extracellular space] <=> H+ [cytosol] + L-valine [cytosol]

92. xanthine transport in via proton symport (XANt2)
   H+ [extracellular space] + Xanthine [extracellular space] => H+ [cytosol] + Xanthine [cytosol]
   Genes: Tepidimicrobiaceae_MAG_10__testmultiplegenomes.RAST.CDS.1023

93. zinc transport via ABC system (ZNabc), EC 3.6.3.5
   ATP [cytosol] + H2O [cytosol] + Zinc [extracellular space] => ADP [cytosol] + H+ [cytosol] + phosphate [cytosol] + Zinc [cytosol]
   Genes: Tepidimicrobiaceae_MAG_10__testmultiplegenomes.RAST.CDS.800 or (Tepidimicrobiaceae_MAG_10__testmultiplegenomes.RAST.CDS.799 and Tepidimicrobiaceae_MAG_10__testmultiplegenomes.RAST.CDS.798)

94. Major Facilitator (Mfs) Tcdb:2.A.18.6.3 (r1144)
   L-glutamate [extracellular space] + Sodium [extracellular space] => L-glutamate [cytosol] + Sodium [cytosol]
   Genes: Tepidimicrobiaceae_MAG_10__testmultiplegenomes.RAST.CDS.712 or Tepidimicrobiaceae_MAG_10__testmultiplegenomes.RAST.CDS.1280

95. Copper transport via ABC system (Cuabc), EC 3.6.3.4
   ATP [cytosol] + Cu2+ [extracellular space] + H2O [cytosol] => ADP [cytosol] + Cu2+ [cytosol] + H+ [cytosol] + phosphate [cytosol]
   Genes: Tepidimicrobiaceae_MAG_10__testmultiplegenomes.RAST.CDS.1625 or Tepidimicrobiaceae_MAG_10__testmultiplegenomes.RAST.CDS.1035

96. Copper export via ATPase (Cut1), EC 3.6.3, 3.6.3.4
   ATP [cytosol] + Cu2+ [cytosol] + H2O [cytosol] => ADP [cytosol] + Cu2+ [extracellular space] + H+ [cytosol] + phosphate [cytosol]
   Genes: Tepidimicrobiaceae_MAG_10__testmultiplegenomes.RAST.CDS.1625 or Tepidimicrobiaceae_MAG_10__testmultiplegenomes.RAST.CDS.1035

Genes: Tepidimicrobiaceae_MAG_10__testmultiplegenomes.RAST.CDS.1581, Tepidimicrobiaceae_MAG_10__testmultiplegenomes.RAST.CDS.1582, Tepidimicrobiaceae_MAG_10__testmultiplegenomes.RAST.CDS.863, Tepidimicrobiaceae_MAG_10__testmultiplegenomes.RAST.CDS.961, Tepidimicrobiaceae_MAG_10__testmultiplegenomes.RAST.CDS.1370, Tepidimicrobiaceae_MAG_10__testmultiplegenomes.RAST.CDS.532, Tepidimicrobiaceae_MAG_10__testmultiplegenomes.RAST.CDS.1280, Tepidimicrobiaceae_MAG_10__testmultiplegenomes.RAST.CDS.1124, Tepidimicrobiaceae_MAG_10__testmultiplegenomes.RAST.CDS.1340, Tepidimicrobiaceae_MAG_10__testmultiplegenomes.RAST.CDS.1035, Tepidimicrobiaceae_MAG_10__testmultiplegenomes.RAST.CDS.24, Tepidimicrobiaceae_MAG_10__testmultiplegenomes.RAST.CDS.25, Tepidimicrobiaceae_MAG_10__testmultiplegenomes.RAST.CDS.1625, Tepidimicrobiaceae_MAG_10__testmultiplegenomes.RAST.CDS.1033, Tepidimicrobiaceae_MAG_10__testmultiplegenomes.RAST.CDS.1499, Tepidimicrobiaceae_MAG_10__testmultiplegenomes.RAST.CDS.134, Tepidimicrobiaceae_MAG_10__testmultiplegenomes.RAST.CDS.1193, Tepidimicrobiaceae_MAG_10__testmultiplegenomes.RAST.CDS.311, Tepidimicrobiaceae_MAG_10__testmultiplegenomes.RAST.CDS.964, Tepidimicrobiaceae_MAG_10__testmultiplegenomes.RAST.CDS.312, Tepidimicrobiaceae_MAG_10__testmultiplegenomes.RAST.CDS.1668, Tepidimicrobiaceae_MAG_10__testmultiplegenomes.RAST.CDS.273, Tepidimicrobiaceae_MAG_10__testmultiplegenomes.RAST.CDS.272, Tepidimicrobiaceae_MAG_10__testmultiplegenomes.RAST.CDS.1059, Tepidimicrobiaceae_MAG_10__testmultiplegenomes.RAST.CDS.1064, Tepidimicrobiaceae_MAG_10__testmultiplegenomes.RAST.CDS.990, Tepidimicrobiaceae_MAG_10__testmultiplegenomes.RAST.CDS.992, Tepidimicrobiaceae_MAG_10__testmultiplegenomes.RAST.CDS.991, Tepidimicrobiaceae_MAG_10__testmultiplegenomes.RAST.CDS.993, Tepidimicrobiaceae_MAG_10__testmultiplegenomes.RAST.CDS.1251, Tepidimicrobiaceae_MAG_10__testmultiplegenomes.RAST.CDS.356, Tepidimicrobiaceae_MAG_10__testmultiplegenomes.RAST.CDS.1508, Tepidimicrobiaceae_MAG_10__testmultiplegenomes.RAST.CDS.316, Tepidimicrobiaceae_MAG_10__testmultiplegenomes.RAST.CDS.1199, Tepidimicrobiaceae_MAG_10__testmultiplegenomes.RAST.CDS.1406, Tepidimicrobiaceae_MAG_10__testmultiplegenomes.RAST.CDS.1509, Tepidimicrobiaceae_MAG_10__testmultiplegenomes.RAST.CDS.560, Tepidimicrobiaceae_MAG_10__testmultiplegenomes.RAST.CDS.88, Tepidimicrobiaceae_MAG_10__testmultiplegenomes.RAST.CDS.1338, Tepidimicrobiaceae_MAG_10__testmultiplegenomes.RAST.CDS.944, Tepidimicrobiaceae_MAG_10__testmultiplegenomes.RAST.CDS.707, Tepidimicrobiaceae_MAG_10__testmultiplegenomes.RAST.CDS.708, Tepidimicrobiaceae_MAG_10__testmultiplegenomes.RAST.CDS.706, Tepidimicrobiaceae_MAG_10__testmultiplegenomes.RAST.CDS.29, Tepidimicrobiaceae_MAG_10__testmultiplegenomes.RAST.CDS.569, Tepidimicrobiaceae_MAG_10__testmultiplegenomes.RAST.CDS.1023, Tepidimicrobiaceae_MAG_10__testmultiplegenomes.RAST.CDS.800, Tepidimicrobiaceae_MAG_10__testmultiplegenomes.RAST.CDS.799, Tepidimicrobiaceae_MAG_10__testmultiplegenomes.RAST.CDS.798, Tepidimicrobiaceae_MAG_10__testmultiplegenomes.RAST.CDS.712, Tepidimicrobiaceae_MAG_10__testmultiplegenomes.RAST.CDS.44, Tepidimicrobiaceae_MAG_10__testmultiplegenomes.RAST.CDS.1564